Fructose and mannose metabolism in Simiduia agarivorans (strain DSM 21679 / JCM 13881 / BCRC 17597 / SA1)
Subsystem of Path2Models BMID000000142510, a genome-scale metabolic model of Simiduia agarivorans (strain DSM 21679 / JCM 13881 / BCRC 17597 / SA1). It holds 14 reactions and 11 genes.
The model assigns no subsystems; reactions are grouped by the KEGG pathway of their KEGG reaction, so a group may be only a fragment of its pathway. Arrows are two-way because the pipeline did not curate directions.

- D-fructofuranose 1,6-bisphosphate(4-) <-> D-glyceraldehyde 3-phosphate + glycerone phosphate in the intracellular. D-fructose-1,6-bisphosphate D-glyceraldehyde-3-phosphate-lyase (glycerone-phosphate-forming) (EC 4.1.2.13), encoded by M5M_13745.
- glycerone phosphate <-> D-glyceraldehyde 3-phosphate in the intracellular. D-glyceraldehyde-3-phosphate aldose-ketose-isomerase (EC 5.3.1.1), encoded by M5M_07365.
- D-glyceraldehyde + glycerone phosphate <-> D-fructofuranose 1-phosphate(2-) in the intracellular. D-Fructose 1-phosphate D-glyceraldehyde-3-phosphate-lyase (EC 4.1.2.13), encoded by M5M_13745.
- H(+) + D-fructofuranose 1,6-bisphosphate(4-) + ADP <-> ATP + beta-D-fructofuranose 6-phosphate(2-) in the intracellular. ATP:D-fructose-6-phosphate 1-phosphotransferase (EC 2.7.1.11), encoded by M5M_07165.
- H(+) + ADP + beta-D-fructofuranose 6-phosphate(2-) <-> beta-D-fructofuranose + ATP in the intracellular. ATP:D-fructose 6-phosphotransferase (EC 2.7.1.1, 2.7.1.4), encoded by M5M_16525 or M5M_16810.
- beta-D-fructofuranose 6-phosphate(2-) <-> D-mannopyranose 6-phosphate(2-) in the intracellular. D-mannose-6-phosphate aldose-ketose-isomerase (EC 5.3.1.8), encoded by M5M_16765.
- alpha-D-mannose 1-phosphate(2-) <-> D-mannopyranose 6-phosphate(2-) in the intracellular. D-mannose 6-phosphate 1,6-phosphomutase (EC 5.4.2.8), encoded by M5M_12800.
- H2O + D-fructofuranose 1,6-bisphosphate(4-) <-> beta-D-fructofuranose 6-phosphate(2-) + phosphate in the intracellular. D-Fructose-1,6-bisphosphate 1-phosphohydrolase (EC 3.1.3.11), encoded by M5M_07165.
- H(+) + D-fructofuranose 1,6-bisphosphate(4-) + phosphate <-> diphosphate(3-) + beta-D-fructofuranose 6-phosphate(2-) in the intracellular. diphosphate:D-fructose-6-phosphate 1-phosphotransferase (EC 2.7.1.90), encoded by M5M_07165.
- H(+) + GTP + alpha-D-mannose 1-phosphate(2-) <-> diphosphate(3-) + GDP-alpha-D-mannose in the intracellular. GTP:alpha-D-mannose-1-phosphate guanylyltransferase (EC 2.7.7.13), encoded by M5M_02680.
- H2O + GDP-4-dehydro-6-deoxy-alpha-D-mannose(2-) <-> GDP-alpha-D-mannose in the intracellular. GDP-mannose 4,6-hydro-lyase (GDP-4-dehydro-6-deoxy-D-mannose-forming) (EC 4.2.1.47), encoded by M5M_02665.
- H(+) + GDP-alpha-D-mannose + phosphate <-> H(+) + GDP(2-) + alpha-D-mannose 1-phosphate(2-) in the intracellular. GDP:D-mannose-1-phosphate guanylyltransferase (EC 2.7.7.22), encoded by M5M_02680.
- H(+) + GDP-4-dehydro-6-deoxy-alpha-D-mannose(2-) + NADPH <-> GDP-beta-L-fucose(2-) + NADP(+) in the intracellular. GDP-L-fucose:NADP+ 4-oxidoreductase (3,5-epimerizing) (EC 1.1.1.271), encoded by M5M_02670.
- 2-(alpha-D-mannosyl)-D-glycerate + phosphate <-> 2-(alpha-D-mannosyl)-3-phosphonatoglycerate(3-) + H2O in the intracellular. alpha-D-mannosyl-3-phosphoglycerate phosphohydrolase (EC 3.1.3.70), encoded by M5M_05055.